Vitamin B6 metabolism - Microbacterium sp. Nx66
KEGG pathway minx00750
Organism: Microbacterium sp. Nx66 (Prokaryotes > Bacteria > Actinomycetota > Microbacterium)
Genes are placed on KEGG's reference pathway by orthology. The organism may not use every step.
Only part of this genome's gene assignments is listed here.
Class: Metabolism > Metabolism of cofactors and vitamins

Reactions:
  2-Oxo-3-hydroxy-4-phosphobutanoate <=> O-Phospho-4-hydroxy-L-threonine. O-Phospho-4-hydroxy-L-threonine + 2-Oxoglutarate <=> 2-Oxo-3-hydroxy-4-phosphobutanoate + L-Glutamate (R05085, EC 2.6.1.52). Catalysed by phosphoserine aminotransferase: serC (MICNX66_2447).
  Pyridoxine phosphate => Pyridoxal phosphate. Pyridoxine phosphate + Oxygen <=> Hydrogen peroxide + Pyridoxal phosphate (R00278, EC 1.4.3.5). Catalysed by pyridoxamine 5'-phosphate oxidase: pdxH (MICNX66_1890).
  D-Ribose 5-phosphate + D-Glyceraldehyde 3-phosphate + L-Glutamine => Pyridoxal phosphate. D-Ribose 5-phosphate + D-Glyceraldehyde 3-phosphate + L-Glutamine <=> Pyridoxal phosphate + L-Glutamate + 3 H2O + Orthophosphate (R10089, EC 4.3.3.6). Catalysed by pyridoxal 5'-phosphate synthase pdxS subunit: pdxS (MICNX66_1778); pyridoxal 5'-phosphate synthase pdxT subunit: pdxT (MICNX66_1777).
  O-Phospho-4-hydroxy-L-threonine => 4-Hydroxy-L-threonine. O-Phospho-4-hydroxy-L-threonine + H2O <=> 4-Hydroxy-L-threonine + Orthophosphate (R05086, EC 4.2.3.1). Catalysed by threonine synthase: thrC (MICNX66_0702).
  Pyridoxal => Pyridoxal phosphate. ATP + Pyridoxal <=> ADP + Pyridoxal phosphate (R00174, EC 2.7.1.35). Catalysed by pyridoxine kinase: pdxY (MICNX66_1780).
  Pyridoxine <=> Pyridoxal. Pyridoxine + Oxygen <=> Pyridoxal + Hydrogen peroxide (R01711, EC 1.4.3.5). Catalysed by pyridoxamine 5'-phosphate oxidase: pdxH.
  Pyridoxine => Pyridoxine phosphate. ATP + Pyridoxine <=> ADP + Pyridoxine phosphate (R01909, EC 2.7.1.35). Catalysed by pyridoxine kinase: pdxY.
  Pyridoxamine phosphate => Pyridoxal phosphate. Pyridoxamine phosphate + H2O + Oxygen <=> Pyridoxal phosphate + Ammonia + Hydrogen peroxide (R00277, EC 1.4.3.5). Catalysed by pyridoxamine 5'-phosphate oxidase: pdxH.
  Pyridoxamine <=> Pyridoxal. Pyridoxamine + H2O + Oxygen <=> Pyridoxal + Ammonia + Hydrogen peroxide (R01710, EC 1.4.3.5). Catalysed by pyridoxamine 5'-phosphate oxidase: pdxH.
  Pyridoxamine => Pyridoxamine phosphate. ATP + Pyridoxamine <=> ADP + Pyridoxamine phosphate (R02493, EC 2.7.1.35). Catalysed by pyridoxine kinase: pdxY.

Modules complete in this genome:
  Pyridoxal phosphate biosynthesis, R5P + glyceraldehyde-3P + glutamine => pyridoxal-P (M00916)
